MetaCyc:seleno-amino acid biosynthesis (plants) in Arabidopsis thaliana
Subsystem of Model Exported from COBRA Toolbox (emilpaulitz/PCM), a genome-scale metabolic model of Arabidopsis thaliana. It holds 3 reactions and 16 genes.

reaction | equation | compartment | EC | gene rule | PMID
R00586: acetyl-CoA:L-serine O-acetyltransferase | [FA0705] CoA 2:0 [Acetyl coenzyme A] + Serine → CoA + O-Acetyl-L-serine | chloroplast | 2.3.1.30 | LOC113295089 | -
R03601: O3-Acetyl-L-serine acetate-lyase (adding hydrogen sulfide) | O-Acetyl-L-serine + Hydrogen selenide → Acetate + H+, proton + L-Selenocysteine | chloroplast | 2.5.1.47 | LOC113284643 or LOC113310566 or LOC113317991 or LOC113318056 or LOC113321748 or lcl_NC_039358.1_prot_XP_026421901.1_7214 or lcl_NC_039358.1_prot_XP_026421906.1_7225 or lcl_NC_039358.1_prot_XP_026421921.1_7220 or lcl_NC_039358.1_prot_XP_026421925.1_7222 or lcl_NC_039358.1_prot_XP_026421931.1_7221 or lcl_NC_039358.1_prot_XP_026421967.1_7227 or lcl_NC_039358.1_prot_XP_026421975.1_7228 or lcl_NC_039362.1_prot_XP_026389942.1_6918 or lcl_NC_039362.1_prot_XP_026389944.1_6917 | -
R04941: selenocystathionine L-homocysteine-lyase (deaminating) | H2O, water + L-Selenocystathionine → Ammonia + Pyruvate + Selenohomocysteine | chloroplast | 4.4.1.13 | CBL [At3g57050] | -